Path2Models BMID000000140271: Synthesis and degradation of ketone bodies
Organism: Ferrimonas balearica (strain DSM 9799 / CCM 4581 / PAT)
3 reactions and 5 genes.
The model assigns no subsystems; reactions are grouped by the KEGG pathway of their KEGG reaction, so a group may be only a fragment of its pathway. Arrows are two-way because the pipeline did not curate directions.

1. succinyl-CoA:acetoacetate CoA-transferase, EC 2.8.3.5
   acetoacetate + succinyl-CoA(5-) ⇌ acetoacetyl-CoA(4-) + succinate(2-)  (intracellular)
   Genes: FBAL_RS05115 or FBAL_RS05120

2. Acetyl-CoA:acetyl-CoA C-acetyltransferase, EC 2.3.1.16, 2.3.1.9
   CoA + acetoacetyl-CoA(4-) ⇌ 2 acetyl-CoA(4-)  (intracellular)
   Genes: FBAL_RS05260

3. (S)-3-hydroxy-3-methylglutaryl-CoA acetoacetate-lyase (acetyl-CoA-forming), EC 4.1.3.4
   acetoacetate + acetyl-CoA(4-) ⇌ (3S)-3-hydroxy-3-methylglutaryl-CoA(5-)  (intracellular)
   Genes: FBAL_RS05125 or MetaCyc_GHY2_1035_MONOMER